Swainston2016 - Reconstruction of human metabolic network (Recon 2.2) (WalhoutLab/eFPA): Vitamin B6 metabolism
Organism: an organism or community that the file does not name
11 reactions and 4 genes.

1. hypothetical enyme, EC 3.1.3.74
   H2O + pyridoxamine 5'-phosphate(1-) -> phosphate + pyridoxaminium(1+)  (cytoplasm)
   Genes: HGNC:30259

2. pyridoxamine kinase, EC 2.7.1.35
   ATP(4-) + pyridoxaminium(1+) -> ADP(3-) + H+ + pyridoxamine 5'-phosphate(1-)  (cytoplasm)
   Genes: HGNC:8819

3. pyridoxamine 5-phosphate oxidase, EC 1.4.3.5
   H2O + dioxygen + pyridoxamine 5'-phosphate(1-) -> hydrogen peroxide + ammonium + pyridoxal 5'-phosphate(2-)  (cytoplasm)
   Genes: HGNC:30260
   Note: NOTES: NCD  IT

4. Pyridoxal 5-phosphate phosphatase, EC 3.1.3.74
   H2O + pyridoxal 5'-phosphate(2-) -> phosphate + pyridoxal  (cytoplasm)
   Genes: HGNC:30259

5. pyridoxal dehydrogenase, EC 1.2.3.1
   H2O + dioxygen + pyridoxal -> 4-pyridoxate + hydrogen peroxide  (cytoplasm)
   Genes: HGNC:553

6. pyridoxal kinase, EC 2.7.1.35
   ATP(4-) + pyridoxal -> ADP(3-) + H+ + pyridoxal 5'-phosphate(2-)  (cytoplasm)
   Genes: HGNC:8819

7. Pyridoxamine:oxygen oxidoreductase (deaminating) Vitamin B6 metabolism EC:1.4.3.5
   H2O + dioxygen + pyridoxaminium(1+) -> hydrogen peroxide + ammonium + pyridoxal  (cytoplasm)
   Genes: HGNC:30260

8. pyridoxine 5-phosphate oxidase, EC 1.4.3.5
   dioxygen + pyridoxine 5'-phosphate(2-) -> hydrogen peroxide + pyridoxal 5'-phosphate(2-)  (cytoplasm)
   Genes: HGNC:30260

9. Pyridoxine 5-phosphate phosphatase, EC 3.1.3.74
   H2O + pyridoxine 5'-phosphate(2-) -> phosphate + pyridoxine  (cytoplasm)
   Genes: HGNC:30259

10. pyridoxine kinase, EC 2.7.1.35
   ATP(4-) + pyridoxine -> ADP(3-) + H+ + pyridoxine 5'-phosphate(2-)  (cytoplasm)
   Genes: HGNC:8819

11. Pyridoxine:oxygen oxidoreductase (deaminating) Vitamin B6 metabolism EC:1.1.3.12
   dioxygen + pyridoxine -> hydrogen peroxide + pyridoxal  (cytoplasm)
   Genes: HGNC:30260

Genes: HGNC:30259, HGNC:30260, HGNC:8819, HGNC:553